Gut microbiome atlas model msp_1490: Valine, leucine and isoleucine degradation
Organism: [Roseburia] sp. CAG:309 (metagenomic species pangenome msp_1490)
4 reactions.
The model file names no subsystems; reactions are grouped by the subsystem or pathway that their identifiers have in BiGG, VMH, KEGG or MetaCyc, so a group may be only a fragment of its pathway.

1. L-Leucine:2-oxoglutarate aminotransferase (rxn00806), EC 2.6.1.42, 2.6.1.6, 2.6.1.67
   2-Oxoglutarate + L-Leucine ⇌ L-Glutamate + 4MOP  (cytosol)

2. L-Valine:2-oxoglutarate aminotransferase (rxn00903), EC 2.6.1.42, 2.6.1.6
   2-Oxoglutarate + L-Valine ⇌ L-Glutamate + 3-Methyl-2-oxobutanoate  (cytosol)

3. L-Isoleucine:2-oxoglutarate aminotransferase (rxn01575), EC 2.6.1.42
   2-Oxoglutarate + L-Isoleucine ⇌ L-Glutamate + 3MOP  (cytosol)

4. Propanoyl-CoA:carbon-dioxide ligase (ADP-forming) (rxn01355), EC 6.4.1.3
   ATP + Propionyl-CoA + H2CO3 → ADP + Phosphate + H+ + D-methylmalonyl-CoA  (cytosol)